# O-Antigen repeat unit biosynthesis - Salmonella enterica subsp. enterica serovar Gallinarum/pullorum RKS5078
KEGG pathway sel00542
Organism: Salmonella enterica subsp. enterica serovar Gallinarum/pullorum RKS5078 (Prokaryotes > Bacteria > Enterobacteria > Salmonella)
Genes are placed on KEGG's reference pathway by orthology. The organism may not use every step.
Class: Metabolism > Glycan biosynthesis and metabolism

## Genes
rfe (SPUL_3508): putative undecaprenyl-phosphate alpha-N-acetylglucosaminyltransferase [K02851; EC 2.7.8.33, 2.7.8.35]
